Delftia acidovorans SPH-1 (cgj-tang/MAMBO_MCMC_run): Membrane Lipid Metabolism
Organism: Delftia acidovorans
24 reactions and 41 genes.
The model file names no subsystems; reactions are grouped by the subsystem or pathway that their identifiers have in BiGG, VMH, KEGG or MetaCyc, so a group may be only a fragment of its pathway.

reaction | equation | compartment | EC | gene rule | PMID
ACACT1r: acetyl-CoA C-acetyltransferase | 2 Acetyl-CoA <=> Acetoacetyl-CoA + CoA | cytosol | 2.3.1.9 | g.1274.peg.4158 or g.1274.peg.974 or g.1274.peg.5026 or g.1274.peg.2701 or g.1274.peg.5023 or g.1274.peg.4643 or g.1274.peg.2741 or g.1274.peg.1984 or g.1274.peg.997 or g.1274.peg.5026 or g.1274.peg.5084 or g.1274.peg.2701 or g.1274.peg.974 or g.1274.peg.1729 or g.1274.peg.4158 or g.1274.peg.997 or g.1274.peg.4643 or g.1274.peg.1984 or g.1274.peg.2741 | -
HACD1: 3-hydroxyacyl-CoA dehydrogenase (acetoacetyl-CoA) | Acetoacetyl-CoA + H+ + NADH <=> (S)-3-hydroxybutanoyl-CoA(4-) + NAD+ | cytosol | 1.1.1.35 | (Unknown and (g.1274.peg.881 or g.1274.peg.2516 or g.1274.peg.846 or g.1274.peg.2510)) or g.1274.peg.2516 or g.1274.peg.881 or g.1274.peg.846 or g.1274.peg.2510 | -
ECOAH1: 3-hydroxyacyl-CoA dehydratase (3-hydroxybutanoyl-CoA) | (S)-3-hydroxybutanoyl-CoA(4-) <=> crotonoyl-CoA(4-) + H2O | cytosol | 4.2.1.17 | g.1274.peg.1009 or g.1274.peg.5370 or g.1274.peg.3532 or g.1274.peg.2516 or g.1274.peg.966 or g.1274.peg.1523 or g.1274.peg.6050 or g.1274.peg.846 or g.1274.peg.794 or g.1274.peg.367 or g.1274.peg.1195 or g.1274.peg.457 or g.1274.peg.881 or g.1274.peg.3553 or g.1274.peg.4049 or g.1274.peg.4705 or g.1274.peg.2944 | -
ACACT2r: acetyl-CoA C-acyltransferase (butanoyl-CoA) (r) | Acetyl-CoA + Butanoyl-CoA <=> 3-Oxohexanoyl-CoA + CoA | cytosol | 2.3.1.16 | g.1274.peg.5026 or g.1274.peg.2701 or g.1274.peg.974 or g.1274.peg.4158 or g.1274.peg.997 or g.1274.peg.4643 or g.1274.peg.1984 or g.1274.peg.2741 or g.1274.peg.5023 or g.1274.peg.5026 or g.1274.peg.5084 or g.1274.peg.974 or g.1274.peg.2701 or g.1274.peg.4158 or g.1274.peg.1729 or g.1274.peg.997 or g.1274.peg.2741 or g.1274.peg.1984 or g.1274.peg.4643 | -
HACD2: 3-hydroxyacyl-CoA dehydrogenase (3-oxohexanoyl-CoA) | 3-Oxohexanoyl-CoA + H+ + NADH <=> (S)-3-Hydroxyhexanoyl-CoA + NAD+ | cytosol | 1.1.1.35 | ((g.1274.peg.2516 or g.1274.peg.881 or g.1274.peg.2510 or g.1274.peg.846) and Unknown) or g.1274.peg.2516 or g.1274.peg.881 or g.1274.peg.2510 or g.1274.peg.846 | -
ACACT3r: acetyl-CoA C-acyltransferase (hexanoyl-CoA) (r) | Acetyl-CoA + Hexanoyl-CoA (n-C6:0CoA) <=> 3-Oxooctanoyl-CoA + CoA | cytosol | 2.3.1.16 | g.1274.peg.4158 or g.1274.peg.5026 or g.1274.peg.974 or g.1274.peg.2701 or g.1274.peg.2741 or g.1274.peg.1984 or g.1274.peg.4643 or g.1274.peg.997 or g.1274.peg.5023 | -
HACD3: 3-hydroxyacyl-CoA dehydrogenase (3-oxooctanoyl-CoA) | 3-Oxooctanoyl-CoA + H+ + NADH <=> (S)-3-Hydroxyoctanoyl-CoA + NAD+ | cytosol | 1.1.1.35 | (Unknown and (g.1274.peg.2510 or g.1274.peg.846 or g.1274.peg.881 or g.1274.peg.2516)) or g.1274.peg.2516 or g.1274.peg.881 or g.1274.peg.2510 or g.1274.peg.846 | -
ECOAH3: 3-hydroxyacyl-CoA dehydratase (3-hydroxyoctanoyl-CoA) | (S)-3-Hydroxyoctanoyl-CoA <=> H2O + trans-Oct-2-enoyl-CoA | cytosol | 4.2.1.17 | g.1274.peg.5370 or g.1274.peg.1009 or g.1274.peg.3532 or g.1274.peg.966 or g.1274.peg.2516 or g.1274.peg.1523 or g.1274.peg.367 or g.1274.peg.846 or g.1274.peg.794 or g.1274.peg.6050 or g.1274.peg.881 or g.1274.peg.1195 or g.1274.peg.457 or g.1274.peg.2944 or g.1274.peg.4705 or g.1274.peg.4049 or g.1274.peg.3553 | -
ACACT4r: acetyl-CoA C-acyltransferase (octanoyl-CoA) (r) | Acetyl-CoA + Octanoyl-CoA (n-C8:0CoA) <=> 3-Oxodecanoyl-CoA + CoA | cytosol | 2.3.1.16 | g.1274.peg.2701 or g.1274.peg.5026 or g.1274.peg.974 or g.1274.peg.4158 or g.1274.peg.997 or g.1274.peg.4643 or g.1274.peg.2741 or g.1274.peg.1984 or g.1274.peg.5023 | -
HACD4: 3-hydroxyacyl-CoA dehydrogenase (3-oxodecanoyl-CoA) | 3-Oxodecanoyl-CoA + H+ + NADH <=> (S)-3-Hydroxydecanoyl-CoA + NAD+ | cytosol | 1.1.1.35 | ((g.1274.peg.881 or g.1274.peg.2516 or g.1274.peg.2510 or g.1274.peg.846) and Unknown) or g.1274.peg.881 or g.1274.peg.2516 or g.1274.peg.846 or g.1274.peg.2510 | -
ECOAH4: 3-hydroxyacyl-CoA dehydratase (3-hydroxydecanoyl-CoA) | (S)-3-Hydroxydecanoyl-CoA <=> trans-Dec-2-enoyl-CoA + H2O | cytosol | 4.2.1.17 | g.1274.peg.1523 or g.1274.peg.6050 or g.1274.peg.846 or g.1274.peg.794 or g.1274.peg.367 or g.1274.peg.1195 or g.1274.peg.457 or g.1274.peg.881 or g.1274.peg.3553 or g.1274.peg.4705 or g.1274.peg.4049 or g.1274.peg.2944 or g.1274.peg.5370 or g.1274.peg.1009 or g.1274.peg.3532 or g.1274.peg.2516 or g.1274.peg.966 | -
ACACT5r: acetyl-CoA C-acyltransferase (decanoyl-CoA) (r) | Acetyl-CoA + Decanoyl-CoA (n-C10:0CoA) <=> 3-Oxododecanoyl-CoA + CoA | cytosol | 2.3.1.16 | g.1274.peg.2701 or g.1274.peg.5026 or g.1274.peg.974 or g.1274.peg.4158 or g.1274.peg.997 or g.1274.peg.1984 or g.1274.peg.2741 or g.1274.peg.4643 or g.1274.peg.5023 | -
HACD5: 3-hydroxyacyl-CoA dehydrogenase (3-oxododecanoyl-CoA) | 3-Oxododecanoyl-CoA + H+ + NADH <=> (S)-3-Hydroxydodecanoyl-CoA + NAD+ | cytosol | 1.1.1.35 | ((g.1274.peg.846 or g.1274.peg.2510 or g.1274.peg.2516 or g.1274.peg.881) and Unknown) or g.1274.peg.2516 or g.1274.peg.881 or g.1274.peg.846 or g.1274.peg.2510 | -
ECOAH5: 3-hydroxyacyl-CoA dehydratase (3-hydroxydodecanoyl-CoA) | (S)-3-Hydroxydodecanoyl-CoA <=> trans-Dodec-2-enoyl-CoA + H2O | cytosol | 4.2.1.17 | g.1274.peg.457 or g.1274.peg.1195 or g.1274.peg.881 or g.1274.peg.4049 or g.1274.peg.4705 or g.1274.peg.3553 or g.1274.peg.2944 or g.1274.peg.1523 or g.1274.peg.6050 or g.1274.peg.846 or g.1274.peg.367 or g.1274.peg.794 or g.1274.peg.966 or g.1274.peg.2516 or g.1274.peg.5370 or g.1274.peg.1009 or g.1274.peg.3532 | -
ACACT6r: acetyl-CoA C-acyltransferase (dodecanoyl-CoA) (r) | Acetyl-CoA + Dodecanoyl-CoA (n-C12:0CoA) <=> 3-Oxotetradecanoyl-CoA + CoA | cytosol | 2.3.1.16 | g.1274.peg.997 or g.1274.peg.4643 or g.1274.peg.2741 or g.1274.peg.1984 or g.1274.peg.5023 or g.1274.peg.2701 or g.1274.peg.5026 or g.1274.peg.974 or g.1274.peg.4158 | -
HACD6: 3-hydroxyacyl-CoA dehydrogenase (3-oxotetradecanoyl-CoA) | 3-Oxotetradecanoyl-CoA + H+ + NADH <=> (S)-3-Hydroxytetradecanoyl-CoA + NAD+ | cytosol | 1.1.1.35 | ((g.1274.peg.881 or g.1274.peg.2516 or g.1274.peg.846 or g.1274.peg.2510) and Unknown) or g.1274.peg.881 or g.1274.peg.2516 or g.1274.peg.846 or g.1274.peg.2510 | -
ECOAH6: 3-hydroxyacyl-CoA dehydratase (3-hydroxytetradecanoyl-CoA) | (S)-3-Hydroxytetradecanoyl-CoA <=> H2O + trans-Tetradec-2-enoyl-CoA | cytosol | 4.2.1.17 | g.1274.peg.966 or g.1274.peg.2516 or g.1274.peg.3532 or g.1274.peg.5370 or g.1274.peg.1009 or g.1274.peg.4049 or g.1274.peg.4705 or g.1274.peg.3553 or g.1274.peg.2944 or g.1274.peg.1195 or g.1274.peg.457 or g.1274.peg.881 or g.1274.peg.6050 or g.1274.peg.794 or g.1274.peg.846 or g.1274.peg.367 or g.1274.peg.1523 | -
ACACT7r: acetyl-CoA C-acyltransferase (tetradecanoyl-CoA) (r) | Acetyl-CoA + Tetradecanoyl-CoA (n-C14:0CoA) <=> 3-oxopalmitoyl-CoA(4-) + CoA | cytosol | 2.3.1.16 | g.1274.peg.5026 or g.1274.peg.2701 or g.1274.peg.974 or g.1274.peg.4158 or g.1274.peg.5023 or g.1274.peg.997 or g.1274.peg.4643 or g.1274.peg.2741 or g.1274.peg.1984 | -
HACD7: 3-hydroxyacyl-CoA dehydrogenase (3-oxohexadecanoyl-CoA) | 3-oxopalmitoyl-CoA(4-) + H+ + NADH <=> (S)-3-Hydroxyhexadecanoyl-CoA + NAD+ | cytosol | 1.1.1.35 | (Unknown and (g.1274.peg.2510 or g.1274.peg.846 or g.1274.peg.881 or g.1274.peg.2516)) or g.1274.peg.846 or g.1274.peg.2510 or g.1274.peg.2516 or g.1274.peg.881 | -
ECOAH7: 3-hydroxyacyl-CoA dehydratase (3-hydroxyhexadecanoyl-CoA) | (S)-3-Hydroxyhexadecanoyl-CoA <=> H2O + trans-Hexadec-2-enoyl-CoA | cytosol | 4.2.1.17 | g.1274.peg.966 or g.1274.peg.2516 or g.1274.peg.3532 or g.1274.peg.1009 or g.1274.peg.5370 or g.1274.peg.2944 or g.1274.peg.4705 or g.1274.peg.4049 or g.1274.peg.3553 or g.1274.peg.881 or g.1274.peg.1195 or g.1274.peg.457 or g.1274.peg.367 or g.1274.peg.794 or g.1274.peg.846 or g.1274.peg.6050 or g.1274.peg.1523 | -
ACCOAC: acetyl-CoA carboxylase | Acetyl-CoA + ATP + Bicarbonate => ADP + H+ + Malonyl-CoA + phosphate | cytosol | 6.4.1.2 | g.1274.peg.934 or g.1274.peg.5658 or g.1274.peg.5534 | -
MCOATA: Malonyl-CoA-ACP transacylase | acyl carrier protein + Malonyl-CoA <=> CoA + Malonyl-[acyl-carrier protein] | cytosol | 2.3.1.85 | g.1274.peg.4953 or g.1274.peg.514 or g.1274.peg.4628 | -
KAS14: beta-ketoacyl-ACP synthase | Acetyl-ACP + H+ + Malonyl-[acyl-carrier protein] => acyl carrier protein + Acetoacetyl-ACP + CO2 | cytosol | 2.3.1.41 | ((g.1274.peg.4422 or g.1274.peg.5719) and (g.1274.peg.4840 or g.1274.peg.5118)) or g.1274.peg.715 | -
ACOATA: Acetyl-CoA ACP transacylase | acyl carrier protein + Acetyl-CoA <=> Acetyl-ACP + CoA | cytosol | 2.3.1.38 | (g.1274.peg.5118 or g.1274.peg.4840) and (g.1274.peg.5719 or g.1274.peg.4422) | -